Glycerophospholipid metabolism in Enterococcus faecalis TX2137 (part 1 of 2)
Subsystem of AGORA2 Enterococcus faecalis TX2137, a genome-scale metabolic model of Enterococcus faecalis TX2137, version 2.01. It holds 177 reactions and 62 genes.

- 14-methyl-hexa-decanoyl-ACP + CoA <=> acyl carrier protein + fa12coa,Anteiso-C17:0 CoA Anteisoheptadecanoyl-CoA in the cytosol. 14-methyl-hexa-decanoyl-ACP[acyl-carrier-protein] transferase (EC 2.3.1.180), encoded by HMPREF9494_RS11300 or WP_002378665.1.
- 2-methylbutanoyl-CoA(4-) + acyl carrier protein <=> 2-methylbutanoyl-ACP,2-methylbutyryl-ACP + CoA in the cytosol. 2-methylbutanoyl-CoA[acyl-carrier-protein] transferase (EC 2.3.1.180), encoded by WP_002378665.1 or HMPREF9494_RS11300.
- 12-methyl-tetra-decanoyl-ACP + CoA <=> acyl carrier protein + fa4coa,Anteiso-C15:0 CoA Anteisopentadecanoyl-CoA in the cytosol. 12-methyl-tetra-decanoyl-ACP[acyl-carrier-protein] transferase (EC 2.3.1.180), encoded by HMPREF9494_RS11300 or WP_002378665.1.
- acyl carrier protein + isobutyryl-CoA(4-) <=> 2-methylpropionyl-ACP,isobutyryl-ACP + CoA in the cytosol. 2-methylpropionyl-CoA[acyl-carrier-protein] transferase (EC 2.3.1.180), encoded by WP_002378665.1 or HMPREF9494_RS11300.
- 14-methyl-pentadecanoyl-ACP + CoA <=> acyl carrier protein + fa6coa,Iso-C16:0 CoA Isohexadecanoyl-CoA in the cytosol. 14-methyl-pentadecanoyl-ACP[acyl-carrier-protein] transferase (EC 2.3.1.180), encoded by HMPREF9494_RS11300 or WP_002378665.1.
- 15-methyl-hexa-decanoyl-ACP + CoA <=> acyl carrier protein + fa11coa, Iso-C17:0 CoA Isoheptadecanoyl-CoA in the cytosol. 15-methyl-hexa-decanoyl-ACP[acyl-carrier-protein] transferase (EC 2.3.1.180), encoded by WP_002378665.1 or HMPREF9494_RS11300.
- 13-methyl-tetra-decanoyl-ACP + CoA <=> acyl carrier protein + fa3coa,Iso-C15:0 CoA Isopentadecanoyl-CoA in the cytosol. 13-methyl-tetra-decanoyl-ACP[acyl-carrier-protein] transferase (EC 2.3.1.180), encoded by WP_002378665.1 or HMPREF9494_RS11300.
- 12-methyl-tridecanoyl-ACP + CoA <=> acyl carrier protein + fa1coa,Iso-C14:0 CoA Isotetradecanoyl-CoA in the cytosol. 12-methyl-tridecanoyl-ACP[acyl-carrier-protein] transferase (EC 2.3.1.180), encoded by WP_002378665.1 or HMPREF9494_RS11300.
- acyl carrier protein + Isovaleryl-CoA <=> 3-methylbutanoyl-ACP,isovaleryl-ACP + CoA in the cytosol. 3-methylbutanoyl-CoA[acyl-carrier-protein] transferase (EC 2.3.1.180), encoded by HMPREF9494_RS11300 or WP_002378665.1.
- CoA + Palmitoyl-ACP (n-C16:0ACP) <=> acyl carrier protein + Palmitoyl-CoA (n-C16:0CoA) in the cytosol. hexadecanoyl-ACP[acyl-carrier-protein] transferase (EC 2.3.1.180), encoded by HMPREF9494_RS11300 or WP_002378665.1.
- CoA + Octadecanoyl-ACP (n-C18:0ACP) <=> acyl carrier protein + Stearoyl-CoA (n-C18:0CoA) in the cytosol. stearyl-ACP[acyl-carrier-protein] transferase (EC 2.3.1.180), encoded by WP_002378665.1 or HMPREF9494_RS11300.
- CoA + Myristoyl-ACP (n-C14:0ACP) <=> acyl carrier protein + Tetradecanoyl-CoA (n-C14:0CoA) in the cytosol. tetradecanoyl-ACP[acyl-carrier-protein] transferase (EC 2.3.1.180), encoded by WP_002378665.1 or HMPREF9494_RS11300.
- 1-tetradecanoyl-sn-glycerol 3-phosphate + Tetradecanoyl-CoA (n-C14:0CoA) => CoA + 1,2-ditetradecanoyl-sn-glycerol 3-phosphate in the cytosol. myristoyl-1-acylglycerol-3-phosphate O-acyltransferase (EC 2.3.1.51), encoded by HMPREF9494_RS16670 or WP_002356461.1.
- CTP + H+ + 1,2-ditetradecanoyl-sn-glycerol 3-phosphate => CDP-1,2-ditetradecanoylglycerol + Diphosphate in the cytosol. CDP-diacylglycerol synthetase (n-C14:0) (EC 2.7.7.41), encoded by HMPREF9494_RS17420 or WP_002359680.1.
- CDP-1,2-ditetradecanoylglycerol + Glycerol 3-phosphate => CMP + H+ + Phosphatidylglycerophosphate (ditetradecanoyl, n-C14:0) in the cytosol. Phosphatidylglycerol synthase (n-C14:0) (EC 2.7.8.5), encoded by WP_002365382.1 or HMPREF9494_RS11925.
- H2O + Phosphatidylglycerophosphate (ditetradecanoyl, n-C14:0) => Phosphatidylglycerol (ditetradecanoyl, n-C14:0) + phosphate in the cytosol. phosphatidylglycerol phosphate phosphatase (n-C14:0) (EC 3.1.3.27), encoded by WP_002377993.1.
- 2 Phosphatidylglycerol (ditetradecanoyl, n-C14:0) <=> cardiolipin (tetratetradecanoyl, n-C14:0) + Glycerol in the cytosol. myristoyl-cardiolipin synthase (EC 2.7.8.-), encoded by HMPREF9494_RS15960 or HMPREF9494_RS06940.
- 2 Phosphatidylglycerol (dihexadecanoyl, n-C16:0) <=> cardiolipin (tetrahexadecanoyl, n-C16:0) + Glycerol in the cytosol. palmitoyl-cardiolipin synthase (EC 2.7.8.-), encoded by HMPREF9494_RS06940 or HMPREF9494_RS15960.
- 2 Phosphatidylglycerol (dioctadecanoyl, n-C18:0) <=> cardiolipin (tetraoctadecanoyl, n-C18:0) + Glycerol in the cytosol. stearoyl-cardiolipin synthase (EC 2.7.8.-), encoded by HMPREF9494_RS06940 or HMPREF9494_RS15960.
- 2 Phosphatidylglycerol (12-methyl-tetradecanoyl, anteiso-C15) <=> cardiolipin (12-methyl-tetradecanoyl, anteiso-C15) + Glycerol in the cytosol. anteisopentadecanoyl-cardiolipin synthase (EC 2.7.8.-), encoded by HMPREF9494_RS15960 or HMPREF9494_RS06940.
- 2 Phosphatidylglycerol (14-methyl-hexadecanoyl, anteiso-C17) <=> cardiolipin (14-methyl-hexadecanoyl, anteiso-C17) + Glycerol in the cytosol. anteisoheptadecanoyl-cardiolipin synthase (EC 2.7.8.-), encoded by HMPREF9494_RS06940 or HMPREF9494_RS15960.
- 2 Phosphatidylglycerol (12-methyltridecanoyl, iso-C14) <=> cardiolipin (12-methyl-tridecanoyl, iso-C14) + Glycerol in the cytosol. isotetradecanoyl-cardiolipin synthase (EC 2.7.8.-), encoded by HMPREF9494_RS15960 or HMPREF9494_RS06940.
- 2 Phosphatidylglycerol (13-methyltetradecanoyl, iso-C15) <=> cardiolipin (13-methyl-tetradecanoyl, iso-C15) + Glycerol in the cytosol. isopentadecanoyl-cardiolipin synthase (EC 2.7.8.-), encoded by HMPREF9494_RS06940 or HMPREF9494_RS15960.
- 2 Phosphatidylglycerol (14-methylpentadecanoyl, iso-C16) <=> cardiolipin (14-methyl-pentadecanoyl, iso-C16) + Glycerol in the cytosol. isohexadecanoyl-cardiolipin synthase (EC 2.7.8.-), encoded by HMPREF9494_RS15960 or HMPREF9494_RS06940.
- 2 Phosphatidylglycerol (15-methyl-hexadecanoyl, iso-C17) <=> cardiolipin (15-methyl-hexadecanoyl, iso-C17) + Glycerol in the cytosol. isoheptadecanoyl-cardiolipin synthase (EC 2.7.8.-), encoded by HMPREF9494_RS15960 or HMPREF9494_RS06940.
- 2 Phosphatidylglycerol <=> cardiolipin + Glycerol in the cytosol. cardiolipin synthase, encoded by WP_002401823.1.
- Glycerol + NAD+ => glycerone + H+ + NADH in the cytosol. Glycerol dehydrogenase (EC 1.1.1.6), encoded by (HMPREF9494_RS11950 or HMPREF9494_RS07825 or WP_002363858.1 or HMPREF9494_RS08655 or WP_002358821.1) or (HMPREF9494_RS07825 or HMPREF9494_RS11950 or HMPREF9494_RS08655 or WP_002363858.1 or WP_002358821.1).
- ATP + Glycerol => ADP + Glycerol 3-phosphate + H+ in the cytosol. Glycerol Kinase (EC 2.7.1.30), encoded by HMPREF9494_RS13975 or WP_002357138.1.
- Dodecanoyl-ACP (n-C12:0ACP) + Glycerol 3-phosphate => 1-acyl-sn-glycerol 3-phosphate(2-) + acyl carrier protein in the cytosol. glycerol-3-phosphate acyltransferase (C12:0) (EC 2.3.1.15), encoded by WP_002360243.1 or (HMPREF9494_RS12105 and HMPREF9494_RS06785).
- 1-acyl-sn-glycerol 3-phosphate(2-) + Dodecanoyl-ACP (n-C12:0ACP) => acyl carrier protein + 1,2-didodecanoyl-sn-glycerol 3-phosphate in the cytosol. 1-tetradecanoyl-sn-glycerol 3-phosphate O-acyltransferase (n-C12:0) (EC 2.3.1.51), encoded by HMPREF9494_RS16670 or WP_002356461.1.
- CTP + H+ + 1,2-didodecanoyl-sn-glycerol 3-phosphate => CDP-1,2-didodecanoylglycerol + Diphosphate in the cytosol. CDP-diacylglycerol synthetase (n-C12:0) (EC 2.7.7.41), encoded by HMPREF9494_RS17420 or WP_002359680.1.
- CDP-1,2-didodecanoylglycerol + Glycerol 3-phosphate => CMP + H+ + Phosphatidylglycerophosphate (didodecanoyl, n-C12:0) in the cytosol. Phosphatidylglycerol synthase (n-C12:0) (EC 2.7.8.5), encoded by HMPREF9494_RS11925 or WP_002365382.1.
- H2O + Phosphatidylglycerophosphate (didodecanoyl, n-C12:0) => Phosphatidylglycerol (didodecanoyl, n-C12:0) + phosphate in the cytosol. phosphatidylglycerol phosphate phosphatase (n-C14:0) (EC 3.1.3.27), encoded by WP_002377993.1.
- 1-acyl-sn-glycerol 3-phosphate(2-) + H2O => laurate + Glycerol 3-phosphate + H+ in the cytosol. Lysophospholipase L1 (2-acylglycerophosphotidate, n-C12:0) (EC 3.1.1.5), encoded by HMPREF9494_RS10585.
- Glycerol 3-phosphate + Myristoyl-ACP (n-C14:0ACP) => 1-tetradecanoyl-sn-glycerol 3-phosphate + acyl carrier protein in the cytosol. glycerol-3-phosphate acyltransferase (C14:0) (EC 2.3.1.15), encoded by WP_002360243.1 or (HMPREF9494_RS06785 and HMPREF9494_RS12105).
- 1-tetradecanoyl-sn-glycerol 3-phosphate + Myristoyl-ACP (n-C14:0ACP) => acyl carrier protein + 1,2-ditetradecanoyl-sn-glycerol 3-phosphate in the cytosol. 1-tetradecanoyl-sn-glycerol 3-phosphate O-acyltransferase (n-C14:0) (EC 2.3.1.51), encoded by WP_002356461.1 or HMPREF9494_RS16670.
- 1-tetradecanoyl-sn-glycerol 3-phosphate + H2O => Glycerol 3-phosphate + H+ + tetradecanoate (n-C14:0) in the cytosol. Lysophospholipase L1 (2-acylglycerophosphotidate, n-C14:0) (EC 3.1.1.5), encoded by HMPREF9494_RS10585.
- Glycerol 3-phosphate + cis-tetradec-7-enoyl-[acyl-carrier protein] (n-C14:1) => 1-tetradec-7-enoyl-sn-glycerol 3-phosphate + acyl carrier protein in the cytosol. glycerol-3-phosphate acyltransferase (C14:1) (EC 2.3.1.15), encoded by WP_002360243.1 or (HMPREF9494_RS06785 and HMPREF9494_RS12105).
- 1-tetradec-7-enoyl-sn-glycerol 3-phosphate + cis-tetradec-7-enoyl-[acyl-carrier protein] (n-C14:1) => acyl carrier protein + 1,2-ditetradec-7-enoyl-sn-glycerol 3-phosphate in the cytosol. 1-tetradec-7-enoyl-sn-glycerol 3-phosphate O-acyltransferase (n-C14:1) (EC 2.3.1.51), encoded by HMPREF9494_RS16670 or WP_002356461.1.
- CTP + H+ + 1,2-ditetradec-7-enoyl-sn-glycerol 3-phosphate => CDP-1,2-ditetradec-7-enoylglycerol + Diphosphate in the cytosol. CDP-diacylglycerol synthetase (n-C14:1) (EC 2.7.7.41), encoded by HMPREF9494_RS17420 or WP_002359680.1.
- CDP-1,2-ditetradec-7-enoylglycerol + Glycerol 3-phosphate => CMP + H+ + Phosphatidylglycerophosphate (ditetradec-7-enoyl, n-C14:1) in the cytosol. Phosphatidylglycerol synthase (n-C14:1) (EC 2.7.8.5), encoded by WP_002365382.1 or HMPREF9494_RS11925.
- H2O + Phosphatidylglycerophosphate (ditetradec-7-enoyl, n-C14:1) => Phosphatidylglycerol (ditetradec-7-enoyl, n-C14:1) + phosphate in the cytosol. phosphatidylglycerol phosphate phosphatase (n-C14:1) (EC 3.1.3.27), encoded by WP_002377993.1.
- 1-tetradec-7-enoyl-sn-glycerol 3-phosphate + H2O => Glycerol 3-phosphate + H+ + tetradecenoate (n-C14:1) in the cytosol. Lysophospholipase L1 (2-acylglycerophosphotidate, n-C14:1) (EC 3.1.1.5), encoded by HMPREF9494_RS10585.
- Glycerol 3-phosphate + Palmitoyl-ACP (n-C16:0ACP) => 1-hexadecanoyl-sn-glycerol 3-phosphate + acyl carrier protein in the cytosol. glycerol-3-phosphate acyltransferase (C16:0) (EC 2.3.1.15), encoded by WP_002360243.1 or (HMPREF9494_RS12105 and HMPREF9494_RS06785).
- 1-hexadecanoyl-sn-glycerol 3-phosphate + Palmitoyl-CoA (n-C16:0CoA) => CoA + 1,2-dihexadecanoyl-sn-glycerol 3-phosphate in the cytosol. palmitoyl-1-acylglycerol-3-phosphate O-acyltransferase (EC 2.3.1.51), encoded by WP_002356461.1 or HMPREF9494_RS16670.
- CTP + H+ + 1,2-dihexadecanoyl-sn-glycerol 3-phosphate => CDP-1,2-dihexadecanoylglycerol + Diphosphate in the cytosol. CDP-diacylglycerol synthetase (n-C16:0) (EC 2.7.7.41), encoded by HMPREF9494_RS17420 or WP_002359680.1.
- CDP-1,2-dihexadecanoylglycerol + Glycerol 3-phosphate => CMP + H+ + Phosphatidylglycerophosphate (dihexadecanoyl, n-C16:0) in the cytosol. Phosphatidylglycerol synthase (n-C16:0) (EC 2.7.8.5), encoded by HMPREF9494_RS11925 or WP_002365382.1.
- H2O + Phosphatidylglycerophosphate (dihexadecanoyl, n-C16:0) => Phosphatidylglycerol (dihexadecanoyl, n-C16:0) + phosphate in the cytosol. phosphatidylglycerol phosphate phosphatase (n-C16:0) (EC 3.1.3.27), encoded by WP_002377993.1.
- 1-hexadecanoyl-sn-glycerol 3-phosphate + Palmitoyl-ACP (n-C16:0ACP) => acyl carrier protein + 1,2-dihexadecanoyl-sn-glycerol 3-phosphate in the cytosol. 1-hexadecanoyl-sn-glycerol 3-phosphate O-acyltransferase (n-C16:0) (EC 2.3.1.51), encoded by WP_002356461.1 or HMPREF9494_RS16670.
- 1-hexadecanoyl-sn-glycerol 3-phosphate + H2O => Glycerol 3-phosphate + H+ + Hexadecanoate (n-C16:0) in the cytosol. Lysophospholipase L1 (2-acylglycerophosphotidate, n-C16:0) (EC 3.1.1.5), encoded by HMPREF9494_RS10585.
- Glycerol 3-phosphate + cis-hexadec-9-enoyl-[acyl-carrier protein] (n-C16:1) => 1-hexadec-9-enoyl-sn-glycerol 3-phosphate + acyl carrier protein in the cytosol. glycerol-3-phosphate acyltransferase (C16:1) (EC 2.3.1.15), encoded by WP_002360243.1 or (HMPREF9494_RS12105 and HMPREF9494_RS06785).
- 1-hexadec-9-enoyl-sn-glycerol 3-phosphate + cis-hexadec-9-enoyl-[acyl-carrier protein] (n-C16:1) => acyl carrier protein + 1,2-dihexadec-9-enoyl-sn-glycerol 3-phosphate in the cytosol. 1-hexadec-7-enoyl-sn-glycerol 3-phosphate O-acyltransferase (n-C16:1) (EC 2.3.1.51), encoded by WP_002356461.1 or HMPREF9494_RS16670.
- CTP + H+ + 1,2-dihexadec-9-enoyl-sn-glycerol 3-phosphate => CDP-1,2-dihexadec-9-enoylglycerol + Diphosphate in the cytosol. CDP-diacylglycerol synthetase (n-C16:1) (EC 2.7.7.41), encoded by HMPREF9494_RS17420 or WP_002359680.1.
- CDP-1,2-dihexadec-9-enoylglycerol + Glycerol 3-phosphate => CMP + H+ + Phosphatidylglycerophosphate (dihexadec-9-enoyl, n-C16:1) in the cytosol. Phosphatidylglycerol synthase (n-C16:1) (EC 2.7.8.5), encoded by WP_002365382.1 or HMPREF9494_RS11925.
- H2O + Phosphatidylglycerophosphate (dihexadec-9-enoyl, n-C16:1) => Phosphatidylglycerol (dihexadec-9-enoyl, n-C16:1) + phosphate in the cytosol. phosphatidylglycerol phosphate phosphatase (n-C16:1) (EC 3.1.3.27), encoded by WP_002377993.1.
- 1-hexadec-9-enoyl-sn-glycerol 3-phosphate + H2O => Glycerol 3-phosphate + H+ + Hexadecenoate (n-C16:1) in the cytosol. Lysophospholipase L1 (2-acylglycerophosphotidate, n-C16:1) (EC 3.1.1.5), encoded by HMPREF9494_RS10585.
- Glycerol 3-phosphate + Octadecanoyl-ACP (n-C18:0ACP) => 1-octadecanoyl-sn-glycerol 3-phosphate + acyl carrier protein in the cytosol. glycerol-3-phosphate acyltransferase (C18:0) (EC 2.3.1.15), encoded by WP_002360243.1 or (HMPREF9494_RS06785 and HMPREF9494_RS12105).
- 1-octadecanoyl-sn-glycerol 3-phosphate + Stearoyl-CoA (n-C18:0CoA) => CoA + 1,2-dioctadecanoyl-sn-glycerol 3-phosphate in the cytosol. stearoyl-1-acylglycerol-3-phosphate O-acyltransferase (EC 2.3.1.51), encoded by WP_002356461.1 or HMPREF9494_RS16670.
- CTP + H+ + 1,2-dioctadecanoyl-sn-glycerol 3-phosphate => CDP-1,2-dioctadecanoylglycerol + Diphosphate in the cytosol. CDP-diacylglycerol synthetase (n-C18:0) (EC 2.7.7.41), encoded by WP_002359680.1 or HMPREF9494_RS17420.
- CDP-1,2-dioctadecanoylglycerol + Glycerol 3-phosphate => CMP + H+ + Phosphatidylglycerophosphate (dioctadecanoyl, n-C18:0) in the cytosol. Phosphatidylglycerol synthase (n-C18:0) (EC 2.7.8.5), encoded by WP_002365382.1 or HMPREF9494_RS11925.
- H2O + Phosphatidylglycerophosphate (dioctadecanoyl, n-C18:0) => Phosphatidylglycerol (dioctadecanoyl, n-C18:0) + phosphate in the cytosol. phosphatidylglycerol phosphate phosphatase (n-C18:0) (EC 3.1.3.27), encoded by WP_002377993.1.
- CDP-1,2-dioctadecanoylglycerol + L-serine => CMP + H+ + phosphatidylserine (dioctadecanoyl, n-C18:0) in the cytosol. Phosphatidylserine syntase (n-C18:0) (EC 2.7.8.8), no gene assigned.
- H+ + phosphatidylserine (dioctadecanoyl, n-C18:0) => CO2 + phosphatidylethanolamine (dioctadecanoyl, n-C18:0) in the cytosol. Phosphatidylserine decarboxylase (n-C18:0) (EC 4.1.1.65), no gene assigned.
- H2O + 1,2-dioctadecanoyl-sn-glycerol 3-phosphate => 1,2-Diacyl-sn-glycerol (dioctadecanoyl, n-C18:0) + phosphate in the cytosol. Phosphatidate phosphatase (n-C18:0) (EC 3.1.3.4), no gene assigned.
- 1,2-Diacyl-sn-glycerol (dioctadecanoyl, n-C18:0) + ATP => ADP + H+ + 1,2-dioctadecanoyl-sn-glycerol 3-phosphate in the cytosol. diacylglycerol kinase (n-C18:0) (EC 2.7.1.107), encoded by WP_002387466.1 or WP_002355572.1 or WP_002356498.1 or HMPREF9494_RS17800 or WP_002356519.1.
- 1-octadecanoyl-sn-glycerol 3-phosphate + Octadecanoyl-ACP (n-C18:0ACP) => acyl carrier protein + 1,2-dioctadecanoyl-sn-glycerol 3-phosphate in the cytosol. 1-octadecanoyl-sn-glycerol 3-phosphate O-acyltransferase (n-C18:0) (EC 2.3.1.51), encoded by WP_002356461.1 or HMPREF9494_RS16670.
- 1-octadecanoyl-sn-glycerol 3-phosphate + H2O => Glycerol 3-phosphate + H+ + octadecanoate (n-C18:0) in the cytosol. Lysophospholipase L1 (2-acylglycerophosphotidate, n-C18:0) (EC 3.1.1.5), encoded by HMPREF9494_RS10585.
- Glycerol 3-phosphate + cis-octadec-11-enoyl-[acyl-carrier protein] (n-C18:1) => 1-octadec-11-enoyl-sn-glycerol 3-phosphate + acyl carrier protein in the cytosol. glycerol-3-phosphate acyltransferase (C18:1) (EC 2.3.1.15), encoded by WP_002360243.1 or (HMPREF9494_RS06785 and HMPREF9494_RS12105).
- 1-octadec-11-enoyl-sn-glycerol 3-phosphate + cis-octadec-11-enoyl-[acyl-carrier protein] (n-C18:1) => acyl carrier protein + 1,2-dioctadec-11-enoyl-sn-glycerol 3-phosphate in the cytosol. 1-octadec-7-enoyl-sn-glycerol 3-phosphate O-acyltransferase (n-C18:1) (EC 2.3.1.51), encoded by HMPREF9494_RS16670 or WP_002356461.1.
- CTP + H+ + 1,2-dioctadec-11-enoyl-sn-glycerol 3-phosphate => CDP-1,2-dioctadec-11-enoylglycerol + Diphosphate in the cytosol. CDP-diacylglycerol synthetase (n-C18:1) (EC 2.7.7.41), encoded by HMPREF9494_RS17420 or WP_002359680.1.
- CDP-1,2-dioctadec-11-enoylglycerol + Glycerol 3-phosphate => CMP + H+ + Phosphatidylglycerophosphate (dioctadec-11-enoyl, n-C18:1) in the cytosol. Phosphatidylglycerol synthase (n-C18:1) (EC 2.7.8.5), encoded by WP_002365382.1 or HMPREF9494_RS11925.
- H2O + Phosphatidylglycerophosphate (dioctadec-11-enoyl, n-C18:1) => Phosphatidylglycerol (dioctadec-11-enoyl, n-C18:1) + phosphate in the cytosol. phosphatidylglycerol phosphate phosphatase (n-C18:1) (EC 3.1.3.27), encoded by WP_002377993.1.
- 1-octadec-11-enoyl-sn-glycerol 3-phosphate + H2O => Glycerol 3-phosphate + H+ + octadecenoate (n-C18:1) in the cytosol. Lysophospholipase L1 (2-acylglycerophosphotidate, n-C18:1) (EC 3.1.1.5), encoded by HMPREF9494_RS10585.
- fa4coa,Anteiso-C15:0 CoA Anteisopentadecanoyl-CoA + Glycerol 3-phosphate + H+ => 1-anteisopentadecanoyl-sn-glycerol 3-phosphate (12-methyl-tetradecanoyl, anteiso-C15) + CoA in the cytosol. anteisopentadecanoyl-glycerol-3-phosphate O-acyltransferase (EC 2.3.1.15), encoded by WP_002360243.1 or (HMPREF9494_RS06785 and HMPREF9494_RS12105).
- 1-anteisopentadecanoyl-sn-glycerol 3-phosphate (12-methyl-tetradecanoyl, anteiso-C15) + fa4coa,Anteiso-C15:0 CoA Anteisopentadecanoyl-CoA => CoA + H+ + 1,2-dianteisopentadecanoyl-sn-glycerol 3-phosphate (12-methyl-tetradecanoyl, anteiso-C15) in the cytosol. anteisopentadecanoyl-1-acylglycerol-3-phosphate O-acyltransferase (EC 2.3.1.51), encoded by WP_002356461.1 or HMPREF9494_RS16670.
- CTP + H+ + 1,2-dianteisopentadecanoyl-sn-glycerol 3-phosphate (12-methyl-tetradecanoyl, anteiso-C15) => CDP-1,2-dianteisopentadecanoylglycerol (12-methyl-tetradecanoyl, anteiso-C15) + Diphosphate in the cytosol. anteisopentadecanoyl-phosphatidate cytidylyltransferase (EC 2.7.7.41), encoded by WP_002359680.1 or HMPREF9494_RS17420.
- CDP-1,2-dianteisopentadecanoylglycerol (12-methyl-tetradecanoyl, anteiso-C15) + Glycerol 3-phosphate => CMP + H+ + Phosphatidylglycerophosphate (12-methyl-tetradecanoyl, anteiso-C15) in the cytosol. anteisopentadecanoyl-CDPdiacylglycerolsn-glycerol-3-phosphate 3-phosphatidyltransferase (EC 2.7.8.5), encoded by WP_002365382.1 or HMPREF9494_RS11925.
- H2O + Phosphatidylglycerophosphate (12-methyl-tetradecanoyl, anteiso-C15) => Phosphatidylglycerol (12-methyl-tetradecanoyl, anteiso-C15) + phosphate in the cytosol. anteisopentadecanoyl-Phosphatidylglycerophosphate phosphohydrolase (EC 3.1.3.27), encoded by WP_002377993.1.
- fa12coa,Anteiso-C17:0 CoA Anteisoheptadecanoyl-CoA + Glycerol 3-phosphate => 1-anteisoheptadecanoyl-sn-glycerol 3-phosphate (14-methyl-hexadecanoyl, anteiso-C17) + CoA in the cytosol. anteisoheptadecanoyl-glycerol-3-phosphate O-acyltransferase (EC 2.3.1.15), encoded by WP_002360243.1 or (HMPREF9494_RS12105 and HMPREF9494_RS06785).
- 1-anteisoheptadecanoyl-sn-glycerol 3-phosphate (14-methyl-hexadecanoyl, anteiso-C17) + fa12coa,Anteiso-C17:0 CoA Anteisoheptadecanoyl-CoA => CoA + 1,2-dianteisoheptadecanoyl-sn-glycerol 3-phosphate (14-methyl-hexadecanoyl, anteiso-C17) in the cytosol. anteisoheptadecanoyl-1-acylglycerol-3-phosphate O-acyltransferase (EC 2.3.1.51), encoded by HMPREF9494_RS16670 or WP_002356461.1.
- CTP + H+ + 1,2-dianteisoheptadecanoyl-sn-glycerol 3-phosphate (14-methyl-hexadecanoyl, anteiso-C17) => CDP-1,2-dianteisoheptadecanoylglycerol (14-methyl-hexadecanoyl, anteiso-C17) + Diphosphate in the cytosol. anteisoheptadecanoyl-phosphatidate cytidylyltransferase (EC 2.7.7.41), encoded by HMPREF9494_RS17420 or WP_002359680.1.
- CDP-1,2-dianteisoheptadecanoylglycerol (14-methyl-hexadecanoyl, anteiso-C17) + Glycerol 3-phosphate => CMP + H+ + Phosphatidylglycerophosphate (14-methyl-hexadecanoyl, anteiso-C17) in the cytosol. anteisoheptadecanoyl-CDPdiacylglycerolsn-glycerol-3-phosphate 3-phosphatidyltransferase (EC 2.7.8.5), encoded by HMPREF9494_RS11925 or WP_002365382.1.
- H2O + Phosphatidylglycerophosphate (14-methyl-hexadecanoyl, anteiso-C17) => Phosphatidylglycerol (14-methyl-hexadecanoyl, anteiso-C17) + phosphate in the cytosol. anteisoheptadecanoyl-Phosphatidylglycerophosphate phosphohydrolase (EC 3.1.3.27), encoded by WP_002377993.1.
- CDP-1,2-dianteisoheptadecanoylglycerol (14-methyl-hexadecanoyl, anteiso-C17) + L-serine => CMP + H+ + Phosphatidylserine (14-methyl-hexadecanoyl, anteiso-C17) in the cytosol. anteisoheptadecanoyl-CDPdiacylglycerol-serine O-phosphatidyltransferase (EC 2.7.8.8), no gene assigned.
- H+ + Phosphatidylserine (14-methyl-hexadecanoyl, anteiso-C17) => CO2 + Phosphatidylethanolamine (14-methyl-hexadecanoyl, anteiso-C17) in the cytosol. anteisoheptadecanoyl-phosphatidylserine decarboxylase (EC 4.1.1.65), no gene assigned.
- H2O + 1,2-dianteisoheptadecanoyl-sn-glycerol 3-phosphate (14-methyl-hexadecanoyl, anteiso-C17) => 1,2-Dianteisoheptadecanoyl-sn-glycerol + phosphate in the cytosol. anteisoheptadecanoyl-phosphatidic acid phosphatase (EC 3.1.3.4), no gene assigned.
- 1,2-Dianteisoheptadecanoyl-sn-glycerol + UDPglucose <=> H+ + Monoglucosyl-1,2 dianteisoheptadecanoylglycerol + UDP in the cytosol. anteisoheptadecanoyl-UDP-glucosyltransferase (monoglucosyl), no gene assigned.
- Monoglucosyl-1,2 dianteisoheptadecanoylglycerol + UDPglucose <=> Diglucosyl-1,2 dianteisoheptadecanoylglycerol + H+ + UDP in the cytosol. anteisoheptadecanoyl-UDP-glucosyltransferase (diglucosyl), no gene assigned.
- 1,2-Dianteisoheptadecanoyl-sn-glycerol + ATP => ADP + H+ + 1,2-dianteisoheptadecanoyl-sn-glycerol 3-phosphate (14-methyl-hexadecanoyl, anteiso-C17) in the cytosol. anteisoheptadecanoyl-Diacylglycerol kinase (EC 2.7.1.107), encoded by WP_002355572.1 or WP_002387466.1 or WP_002356519.1 or HMPREF9494_RS17800 or WP_002356498.1.